Published model iOG654: Fatty acid elongation
Organism: an organism that the file does not name
20 reactions.
The model file names no subsystems; reactions are grouped by the subsystem or pathway that their identifiers have in BiGG, VMH, KEGG or MetaCyc, so a group may be only a fragment of its pathway.

1. Acetyl-CoA:acetyl-CoA C-acetyltransferase
   Acetyl-CoA + Butanoyl-CoA <-> CoA + 3-Oxohexanoyl-CoA  (intracellular)

2. (S)-Hydroxyhexanoyl-CoA:NAD+ oxidoreductase
   NAD+ + (S)-Hydroxyhexanoyl-CoA <-> NADH + H+ + 3-Oxohexanoyl-CoA  (intracellular)

3. Lauroyl-CoA:acetyl-CoA C-acyltransferase
   Acetyl-CoA + Lauroyl-CoA <-> CoA + 3-Oxotetradecanoyl-CoA  (intracellular)

4. (S)-3-Hydroxytetradecanoyl-CoA:NAD+ oxidoreductase
   NAD+ + (S)-3-Hydroxytetradecanoyl-CoA <-> NADH + H+ + 3-Oxotetradecanoyl-CoA  (intracellular)

5. Myristoyl-CoA:acetylCoA C-myristoyltransferase
   Acetyl-CoA + Tetradecanoyl-CoA <-> CoA + 3-Oxopalmitoyl-CoA  (intracellular)

6. (S)-3-Hydroxyhexadecanoyl-CoA:NAD+ oxidoreductase
   NAD+ + (S)-3-Hydroxyhexadecanoyl-CoA <-> NADH + H+ + 3-Oxopalmitoyl-CoA  (intracellular)

7. (3S)-3-Hydroxyacyl-CoA:NAD+ oxidoreductase
   NAD+ + (3S)-3-Hydroxyacyl-CoA <-> NADH + H+ + 3-Oxoacyl-CoA  (intracellular)

8. (3S)-3-Hydroxyacyl-CoA hydro-lyase
   (3S)-3-Hydroxyacyl-CoA <-> H2O + trans-2,3-Dehydroacyl-CoA  (intracellular)

9. Octanoyl-CoA:acetyl-CoA C-acyltransferase
   Acetyl-CoA + Octanoyl-CoA <-> CoA + 3-Oxodecanoyl-CoA  (intracellular)

10. (S)-Hydroxydecanoyl-CoA:NAD+ oxidoreductase
   NAD+ + (S)-Hydroxydecanoyl-CoA <-> NADH + H+ + 3-Oxodecanoyl-CoA  (intracellular)

11. (S)-3-Hydroxydodecanoyl-CoA hydro-lyase
   (S)-3-Hydroxydodecanoyl-CoA <-> H2O + 2-trans-Dodecenoyl-CoA  (intracellular)

12. (S)-3-Hydroxytetradecanoyl-CoA hydro-lyase
   (S)-3-Hydroxytetradecanoyl-CoA <-> H2O + trans-Tetradec-2-enoyl-CoA  (intracellular)

13. Decanoyl-CoA:acetyl-CoA C-acyltransferase
   Acetyl-CoA + Decanoyl-CoA <-> CoA + 3-Oxododecanoyl-CoA  (intracellular)

14. (S)-3-Hydroxydodecanoyl-CoA:NAD+ oxidoreductase
   NAD+ + (S)-3-Hydroxydodecanoyl-CoA <-> NADH + H+ + 3-Oxododecanoyl-CoA  (intracellular)

15. (S)-3-Hydroxyhexadecanoyl-CoA hydro-lyase
   (S)-3-Hydroxyhexadecanoyl-CoA <-> H2O + trans-Hexadec-2-enoyl-CoA  (intracellular)

16. (S)-Hydroxyhexanoyl-CoA hydro-lyase
   (S)-Hydroxyhexanoyl-CoA <-> H2O + trans-Hex-2-enoyl-CoA  (intracellular)

17. Hexanoyl-CoA:acetyl-CoA C-acyltransferase
   Acetyl-CoA + Hexanoyl-CoA <-> CoA + 3-Oxooctanoyl-CoA  (intracellular)

18. (S)-Hydroxyoctanoyl-CoA:NAD+ oxidoreductase
   NAD+ + (S)-Hydroxyoctanoyl-CoA <-> NADH + H+ + 3-Oxooctanoyl-CoA  (intracellular)

19. (S)-Hydroxyoctanoyl-CoA hydro-lyase
   (S)-Hydroxyoctanoyl-CoA <-> H2O + trans-Oct-2-enoyl-CoA  (intracellular)

20. (S)-Hydroxydecanoyl-CoA hydro-lyase
   (S)-Hydroxydecanoyl-CoA <-> H2O + trans-Dec-2-enoyl-CoA  (intracellular)